One subsystem of 1206730.4 (emmamglass/ProbioticsAndWomensHealth), a genome-scale metabolic model of Nocardia higoensis NBRC 100133: 11 reactions and 13 genes.
The model file names no subsystems; reactions are grouped by the subsystem or pathway that their identifiers have in BiGG, VMH, KEGG or MetaCyc, so a group may be only a fragment of its pathway.
Gene identifiers with a prefix, such as mau:Micau_3745, appear to be sequence matches in KEGG and can belong to other species.

reaction | equation | compartment | EC | gene rule | PMID
1,3,4,6-Tetrachloro-1,4-cyclohexadiene chlorohydrolase | 1,3,4,6-Tetrachloro-1,4-cyclohexadiene + H2O <-> H+ + Cl- + 2,4,5-Trichloro-2,5-cyclohexadiene-1-ol | cytosol | 3.8.1.5 | mau:Micau_3745 or hlc:CHINAEXTREME17700 or pms:KNP414_04865 | -
LINB2-RXN | 2,4,5-Trichloro-2,5-cyclohexadiene-1-ol + H2O <-> Cl- + 2,5-Dichloro-2,5-cyclohexadiene-1,4-diol + H+ | cytosol | 3.8.1.5 | mau:Micau_3745 or hlc:CHINAEXTREME17700 or pms:KNP414_04865 | -
beta-hexachlorocyclohexane halidohydrolase | beta-BHC + H2O <-> beta-2,3,4,5,6-Pentachlorocyclohexanol + H+ + Cl- | cytosol | 3.8.1.5 | mau:Micau_3745 or hlc:CHINAEXTREME17700 or pms:KNP414_04865 | -
beta-2,3,4,5,6-Pentachlorocyclohexanol halidohydrolase | H2O + beta-2,3,4,5,6-Pentachlorocyclohexanol <-> beta-2,3,5,6-Tetrachloro-1,4-cyclohexanediol + H+ + Cl- | cytosol | 3.8.1.5 | mau:Micau_3745 or hlc:CHINAEXTREME17700 or pms:KNP414_04865 | -
Chloroacetic acid halidohydrolase | H2O + Chloroacetic acid <-> H+ + Cl- + Glycolate | cytosol | 3.8.1.2, 3.8.1.3 | sand:H3309_06610 | -
rxn03706 | 4-Chlorocatechol + O2 -> 5-Chloro-2-hydroxymuconic semialdehyde + H+ | cytosol | 1.13.11.2 | hyz:AXW84_08185 or des:DSOUD_3121 or lih:L63ED372_02701 | -
4-carboxymethylenebut-2-en-4-olide lactonohydrolase | trans-4-Carboxymethylenebut-2-en-4-olide + H2O <-> Maleylacetate + H+ | cytosol | 3.1.1.45 | nfa:NFA_29410 or sen:SACE_4437 or mtai:Mtai_v1c03880 or nfr:ERS450000_04007 or nah:F5544_16745 or stri:C7M71_003025 | -
4-Carboxymethylenebut-2-en-4-olide lactonohydrolase | 4-Carboxymethylenebut-2-en-4-olide + H2O <-> H+ + Maleylacetate | cytosol | 3.1.1.45 | nfa:NFA_29410 or sen:SACE_4437 or mtai:Mtai_v1c03880 or nfr:ERS450000_04007 or nah:F5544_16745 or stri:C7M71_003025 | -
4-carboxymethylenebut-2-en-4-olide lactonohydrolase | 2,5-Dichloro-carboxymethylenebut-2-en-4-olide + H2O -> 2,5-Dichloro-4-oxohex-2-enedioate + H+ | cytosol | 3.1.1.45 | nfa:NFA_29410 or sen:SACE_4437 or mtai:Mtai_v1c03880 or nfr:ERS450000_04007 or nah:F5544_16745 or stri:C7M71_003025 | -
2,3,5-trichlorodienelactone lactonohydrolase | 2,3,5-Trichlorodienelactone + H2O -> 2,3,5-Trichloromaleylacetate + H+ | cytosol | 3.1.1.45 | nfa:NFA_29410 or sen:SACE_4437 or mtai:Mtai_v1c03880 or nfr:ERS450000_04007 or nah:F5544_16745 or stri:C7M71_003025 | -
Protoanemonin lactonohydrolase | Protoanemonin + H2O <-> cis-Acetylacrylate + H+ | cytosol | 3.1.1.45 | nfa:NFA_29410 or sen:SACE_4437 or mtai:Mtai_v1c03880 or nfr:ERS450000_04007 or nah:F5544_16745 or stri:C7M71_003025 | -

Subsystem: Chlorocyclohexane and chlorobenzene degradation